MetaCyc:D-galactose degradation I (Leloir pathway) in an organism or community that the file does not name
Subsystem of Model Exported from COBRA Toolbox (emilpaulitz/PCM), a genome-scale metabolic model of an organism or community that the file does not name. It holds 5 reactions and 9 genes.

- beta-D-glucose 6-phosphate <=> Glucose 1-phosphate in the chloroplast. Phosphoglucomutase (EC 5.4.2.2), encoded by H0E87_021883 or H0E87_025406 or lcl_JACEGQ020000008.1_prot_KAH8500608.1_1028 or lcl_JACEGQ020000008.1_prot_KAH8500609.1_1029 or lcl_JACEGQ020000010.1_prot_KAH8495999.1_1091 or lcl_JACEGQ020000012.1_prot_KAH8492490.1_157 or lcl_JACEGQ020000015.1_prot_KAH8486384.1_194.
- 2 H+, proton + Glucose 1-phosphate <=> D-Glucose 6-phosphate in the chloroplast. alpha-D-glucose 1,6-phosphomutase (EC 5.4.2.2), encoded by H0E87_021883 or H0E87_025406 or lcl_JACEGQ020000012.1_prot_KAH8492490.1_157 or lcl_JACEGQ020000015.1_prot_KAH8486384.1_194.
- UDP-Glucose + alpha-D-Galactose 1-phosphate <=> UDP-alpha-D-galactose + 2 H+, proton + Glucose 1-phosphate in the chloroplast. UDP-glucose:alpha-D-galactose-1-phosphate uridylyltransferase (EC 2.7.7.12), no gene assigned. Evidence and GPR from Uniprot or BRENDA
- UDP-Glucose <=> UDP-alpha-D-galactose in the chloroplast. UDPG epimerase (EC 5.1.3.2), no gene assigned.
- Adenosine 5-triphosphate + H+, proton + alpha-D-Galactose <=> Adenosine 5-diphosphate + alpha-D-Galactose 1-phosphate in the chloroplast. ATP:alpha-D-galactose 1-phosphotransferase (EC 2.7.1.6), encoded by Potri.008G102800 or Potri.010G148100. Evidence and GPR from Uniprot or BRENDA